A KEGG organism pathway
Organism: Bacillus megaterium NBRC 15308 = ATCC 14581 (Prokaryotes > Bacteria > Bacilli > Priestia) (part 6 of 9)
Projected from a reference pathway through KEGG orthologs, so not all of it need apply to this organism.

[Further reactions]
* Uridine <=> alpha-D-Ribose 1-phosphate. Uridine + Orthophosphate <=> Uracil + alpha-D-Ribose 1-phosphate (R01876, EC 2.4.2.2). Catalysed by pyrimidine-nucleoside phosphorylase: pdp (BG04_5320).
* 4-Hydroxy-3-polyprenylbenzoate <=> 2-Polyprenylphenol. 2-Polyprenylphenol + CO2 <=> 4-Hydroxy-3-polyprenylbenzoate (R04985, EC 4.1.1.98). Catalysed by flavin prenyltransferase: bsdB.
* 2-Methoxy-6-all-trans-polyprenyl-1,4-benzoquinol <=> 5-Methoxy-2-methyl-3-(all-trans-polyprenyl)benzene-1,4-diol. S-Adenosyl-L-methionine + 2-Methoxy-6-all-trans-polyprenyl-1,4-benzoquinol <=> S-Adenosyl-L-homocysteine + 5-Methoxy-2-methyl-3-(all-trans-polyprenyl)benzene-1,4-diol (R09737, EC 2.1.1.201). Catalysed by demethylmenaquinone methyltransferase / 2-methoxy-6-polyprenyl-1,4-benzoquinol methylase: menG.
* UDP-glucose <=> UDP-glucuronate. UDP-glucose + H2O + 2 NAD+ <=> UDP-glucuronate + 2 NADH + 2 H+ (R00286, EC 1.1.1.22). Catalysed by UDPglucose 6-dehydrogenase: BG04_3430.
* Xylitol <=> D-Xylulose. Xylitol + NAD+ <=> D-Xylulose + NADH + H+ (R01896, EC 1.1.1.14). Catalysed by L-iditol 2-dehydrogenase: BG04_127, BG04_128, gutB (BG04_477).
* D-Xylulose <=> D-Xylulose 5-phosphate. ATP + D-Xylulose <=> ADP + D-Xylulose 5-phosphate (R01639, EC 2.7.1.17). Catalysed by xylulokinase: xylB (BG04_4194).
* 2-(1,2-Epoxy-1,2-dihydrophenyl)acetyl-CoA <=> 2-Oxepin-2(3H)-ylideneacetyl-CoA (R09837, EC 5.3.3.18). Catalysed by 2-(1,2-epoxy-1,2-dihydrophenyl)acetyl-CoA isomerase: BG04_4737.
* 3-Oxo-5,6-dehydrosuberyl-CoA <=> 5-Carboxy-2-pentenoyl-CoA. 3-Oxo-5,6-dehydrosuberyl-CoA + CoA <=> 5-Carboxy-2-pentenoyl-CoA + Acetyl-CoA (R09839, EC 2.3.1.223). Catalysed by 2-(1,2-epoxy-1,2-dihydrophenyl)acetyl-CoA isomerase: BG04_4737.
* (3S)-3-Hydroxyadipyl-CoA <=> 3-Oxoadipyl-CoA. (3S)-3-Hydroxyadipyl-CoA + NAD+ <=> 3-Oxoadipyl-CoA + NADH + H+ (R06941, EC 1.1.1.157). Catalysed by 3-hydroxybutyryl-CoA dehydrogenase: BG04_2178, BG04_4730.
* 3-Oxoadipyl-CoA <=> Succinyl-CoA. Succinyl-CoA + Acetyl-CoA <=> CoA + 3-Oxoadipyl-CoA (R00829, EC 2.3.1.16). Catalysed by acetyl-CoA acyltransferase: BG04_1996.
* L-Galactose <=> L-Galactono-1,4-lactone. L-Galactose + NAD+ <=> L-Galactono-1,4-lactone + NADH + H+ (R07675, EC 1.1.1.122). Catalysed by D-threo-aldose 1-dehydrogenase: BG04_758.
* Oxaloacetate <=> L-Aspartate. L-Aspartate + 2-Oxoglutarate <=> Oxaloacetate + L-Glutamate (R00355, EC 2.6.1.1). Catalysed by aspartate aminotransferase: BG04_3691.
* N-Acetyl-L-citrulline <=> L-Citrulline. N-Acetyl-L-citrulline + H2O <=> Acetate + L-Citrulline (R09107, EC 3.5.1.16). Catalysed by acetylornithine deacetylase: BG04_956.
* Anthraniloyl-CoA <=> 2-Methylquinolin-4-ol. Anthraniloyl-CoA + 2 Malonyl-CoA <=> 2-Methylquinolin-4-ol + 3 CO2 + 3 CoA (R12049, EC 2.3.1.-). Catalysed by acyl carrier protein: acpP (BG04_1137), BG04_5284.
* Indoleglycerol phosphate <=> Indole. Indoleglycerol phosphate <=> Indole + D-Glyceraldehyde 3-phosphate (R02340, EC 4.2.1.20). Catalysed by tryptophan synthase alpha chain: trpA; tryptophan synthase beta chain: trpB.
* Acetate <=> Acetyl-CoA. ATP + Acetate + CoA <=> AMP + Diphosphate + Acetyl-CoA (R00235, EC 6.2.1.1). Catalysed by acetyl-CoA synthetase: BG04_1802, BG04_4837.
* 5,10-Methylenetetrahydrofolate <=> 5-Methyltetrahydrofolate. 5-Methyltetrahydrofolate + NAD+ <=> 5,10-Methylenetetrahydrofolate + NADH + H+ (R07168, EC 1.5.1.54). Catalysed by methionine synthase / methylenetetrahydrofolate reductase (NADH): BG04_3589.
* 2-Oxo-3-hydroxy-4-phosphobutanoate <=> O-Phospho-4-hydroxy-L-threonine. O-Phospho-4-hydroxy-L-threonine + 2-Oxoglutarate <=> 2-Oxo-3-hydroxy-4-phosphobutanoate + L-Glutamate (R05085, EC 2.6.1.52). Catalysed by phosphoserine aminotransferase: serC.
* D-Galactonate <=> 2-Dehydro-3-deoxy-D-galactonate. D-Galactonate <=> 2-Dehydro-3-deoxy-D-galactonate + H2O (R03033, EC 4.2.1.6). Catalysed by galactonate dehydratase: BG04_582.
* D-Glyceraldehyde 3-phosphate <=> 3-Phospho-D-glycerate. D-Glyceraldehyde 3-phosphate + NADP+ + H2O <=> 3-Phospho-D-glycerate + NADPH + H+ (R01058, EC 1.2.1.9). Catalysed by glyceraldehyde-3-phosphate dehydrogenase (NADP+): gapN (BG04_4180).
* Cadaverine <=> 5-Aminopentanal. Cadaverine + 2-Oxoglutarate <=> 5-Aminopentanal + L-Glutamate (R12214, EC 2.6.1.82). Catalysed by putrescine aminotransferase: BG04_3159.
* Phosphoenolpyruvate <=> 3-Phosphonopyruvate (R00661, EC 5.4.2.9). Catalysed by phosphoenolpyruvate phosphomutase: aepX (BG04_3078).
* 3-Phosphonopyruvate <=> Phosphonoacetaldehyde. 3-Phosphonopyruvate <=> Phosphonoacetaldehyde + CO2 (R04053, EC 4.1.1.82). Catalysed by phosphonopyruvate decarboxylase: aepY (BG04_3079).
* Thiamin monophosphate <=> Thiamine. Thiamin monophosphate + H2O <=> Thiamine + Orthophosphate (R02135, EC 3.1.3.1, 3.1.3.100). Catalysed by alkaline phosphatase: BG04_3521, BG04_3806; ribosome biogenesis GTPase / thiamine phosphate phosphatase: rsgA (BG04_1151).
* Thiamine <=> Thiamin diphosphate. ATP + Thiamine <=> AMP + Thiamin diphosphate (R00619, EC 2.7.6.2). Catalysed by thiamine pyrophosphokinase: BG04_1149.
* 2-trans,6-trans-Farnesal <=> Farnesoic acid. 2-trans,6-trans-Farnesal + NAD+ + H2O <=> Farnesoic acid + NADH + H+ (R08146, EC 1.2.1.3). Catalysed by aldehyde dehydrogenase (NAD+): BG04_287, BG04_3855, BG04_4339, BG04_4449.
* L-Threonine <=> 2-Oxobutanoate. L-Threonine <=> 2-Oxobutanoate + Ammonia (R00996, EC 4.3.1.19). Catalysed by threonine dehydratase: BG04_5941, ilvA.
* 7,8-Dihydroneopterin 3'-triphosphate <=> 6-Pyruvoyltetrahydropterin. 7,8-Dihydroneopterin 3'-triphosphate <=> 6-Pyruvoyltetrahydropterin + Triphosphate (R04286, EC 4.2.3.12). Catalysed by 6-pyruvoyltetrahydropterin/6-carboxytetrahydropterin synthase: queD.
* Ammonia <=> L-Glutamine. ATP + L-Glutamate + Ammonia <=> ADP + Orthophosphate + L-Glutamine (R00253, EC 6.3.1.2). Catalysed by glutamine synthetase: glnA (BG04_1016).
* (2R)-O-Phospho-3-sulfolactate <=> (2R)-3-Sulfolactate. (2R)-O-Phospho-3-sulfolactate + H2O <=> (2R)-3-Sulfolactate + Orthophosphate (R05789, EC 3.1.3.71). Catalysed by 2-phosphosulfolactate phosphatase: BG04_4734.
* (2R)-3-Sulfolactate <=> 3-Sulfopyruvate. (2R)-3-Sulfolactate + NAD+ <=> 3-Sulfopyruvate + NADH + H+ (R07136, EC 1.1.1.37). Catalysed by malate dehydrogenase: mdh.
* L-Arginine <=> L-Ornithine + Urea. L-Arginine + H2O <=> L-Ornithine + Urea (R00551, EC 3.5.3.1). Catalysed by arginase: rocF (BG04_2464), rocF (BG04_816).
* L-Aspartate 4-semialdehyde <=> L-2,4-Diaminobutanoate. L-Glutamate + L-Aspartate 4-semialdehyde <=> 2-Oxoglutarate + L-2,4-Diaminobutanoate (R06977, EC 2.6.1.76). Catalysed by diaminobutyrate-2-oxoglutarate transaminase: BG04_987.
* D-glycero-beta-D-manno-Heptose 1,7-bisphosphate <=> D-glycero-beta-D-manno-Heptose 1-phosphate. D-glycero-beta-D-manno-Heptose 1,7-bisphosphate + H2O <=> D-glycero-beta-D-manno-Heptose 1-phosphate + Orthophosphate (R05647, EC 3.1.3.82). Catalysed by D-glycero-D-manno-heptose 1,7-bisphosphate phosphatase: BG04_5866.
* Propanoyl-CoA <=> Propenoyl-CoA. Electron-transferring flavoprotein + Propanoyl-CoA <=> Reduced electron-transferring flavoprotein + Propenoyl-CoA (R04432, EC 1.3.8.1). Catalysed by butyryl-CoA dehydrogenase: BG04_2176.
* 3-Oxopropanoate <=> Acetyl-CoA. 3-Oxopropanoate + CoA + NAD+ <=> Acetyl-CoA + CO2 + NADH + H+ (R00705, EC 1.2.1.18, 1.2.1.27). Catalysed by malonate-semialdehyde dehydrogenase (acetylating) / methylmalonate-semialdehyde dehydrogenase: mmsA (BG04_1335), mmsA (BG04_2784), mmsA (BG04_3971).
* 3-Oxopropanoate <=> Acetyl-CoA. 3-Oxopropanoate + CoA + NADP+ <=> Acetyl-CoA + CO2 + NADPH + H+ (R00706, EC 1.2.1.18). Catalysed by malonate-semialdehyde dehydrogenase (acetylating) / methylmalonate-semialdehyde dehydrogenase: mmsA.
* O-Phospho-L-homoserine <=> L-Threonine. O-Phospho-L-homoserine + H2O <=> L-Threonine + Orthophosphate (R01466, EC 4.2.3.1). Catalysed by threonine synthase: thrC (BG04_1964), BG04_318.
* Reduced FMN <=> FMN. Reduced FMN + NAD+ <=> FMN + NADH + H+ (R05705, EC 1.5.1.39). Catalysed by FMN reductase [NAD(P)H]: nfrA2 (BG04_5560).
* Ascorbate <=> L-Ascorbate 6-phosphate. Protein N(pi)-phospho-L-histidine + Ascorbate <=> Protein histidine + L-Ascorbate 6-phosphate (R07671, EC 2.7.1.194). Catalysed by ascorbate PTS system EIIB component: BG04_3312; ascorbate PTS system EIIC component: BG04_3313.
* L-Ribulose 5-phosphate <=> D-Xylulose 5-phosphate (R05850, EC 5.1.3.4). Catalysed by L-ribulose-5-phosphate 4-epimerase: BG04_416.
* Acetoacetate <=> (R)-3-Hydroxybutanoate. (R)-3-Hydroxybutanoate + NAD+ <=> Acetoacetate + NADH + H+ (R01361, EC 1.1.1.30). Catalysed by 3-hydroxybutyrate dehydrogenase: BG04_4521, BG04_4709.
* 3-Aminopropanal <=> beta-Alanine. 3-Aminopropanal + NAD+ + H2O <=> beta-Alanine + NADH + H+ (R00904, EC 1.2.1.3). Catalysed by aldehyde dehydrogenase (NAD+): BG04_287, BG04_3855, BG04_4339, BG04_4449.
* 8-Amino-7-(carboxyamino)nonanoate <=> Dethiobiotin. 8-Amino-7-(carboxyamino)nonanoate + ATP <=> Dethiobiotin + ADP + Orthophosphate (R12934, EC 6.3.3.3). Catalysed by dethiobiotin synthetase: bioD.
* UDP-N-acetyl-alpha-D-glucosamine <=> UDP-N-acetyl-2-amino-2-deoxy-D-glucuronate. UDP-N-acetyl-alpha-D-glucosamine + 2 NAD+ + H2O <=> UDP-N-acetyl-2-amino-2-deoxy-D-glucuronate + 2 NADH + 2 H+ (R00421, EC 1.1.1.136). Catalysed by UDP-N-acetyl-D-glucosamine dehydrogenase: BG04_801.
* Decaprenol phosphate + UDP-N-acetyl-D-glucosamine <=> GlcNAc-pyrophosphoryldecaprenol. UDP-N-acetyl-D-glucosamine + Decaprenol phosphate <=> UMP + GlcNAc-pyrophosphoryldecaprenol (R12075, EC 2.7.8.35). Catalysed by UDP-GlcNAc:undecaprenyl-phosphate/decaprenyl-phosphate GlcNAc-1-phosphate transferase: BG04_2118.
* 1D-myo-Inositol 3-phosphate <=> myo-Inositol. 1D-myo-Inositol 3-phosphate + H2O <=> myo-Inositol + Orthophosphate (R01187, EC 3.1.3.25). Catalysed by myo-inositol-1(or 4)-monophosphatase: BG04_3651.
* N4-Acetylaminobutanal <=> 4-Acetamidobutanoate. N4-Acetylaminobutanal + NAD+ + H2O <=> 4-Acetamidobutanoate + NADH + H+ (R05050, EC 1.2.1.3). Catalysed by aldehyde dehydrogenase (NAD+): BG04_287, BG04_3855, BG04_4339, BG04_4449.
* L-Tyrosine <=> 3,4-Dihydroxy-L-phenylalanine. L-Tyrosine + Oxygen <=> 3,4-Dihydroxy-L-phenylalanine + H2O (R00731, EC 1.14.18.1). Catalysed by tyrosinase: melC2 (BG04_300).
* 1-Acyl-sn-glycerol 3-phosphate <=> Phosphatidate. Phosphatidate + CoA <=> 1-Acyl-sn-glycerol 3-phosphate + Acyl-CoA (R02241, EC 2.3.1.51). Catalysed by 1-acyl-sn-glycerol-3-phosphate acyltransferase: BG04_1263, BG04_4966, BG04_5698.
* [Lipoyl-carrier protein E2]-N6-octanoyl-L-lysine <=> Enzyme N6-(dihydrolipoyl)lysine. [Lipoyl-carrier protein E2]-N6-octanoyl-L-lysine + [Fe-S] cluster scaffold protein carrying a [4Fe-4S]2+ cluster + 2 S-Adenosyl-L-methionine + 2 Reduced [2Fe-2S] ferredoxin + 8 H+ <=> Enzyme N6-(dihydrolipoyl)lysine + [Fe-S] cluster scaffold protein + 2 Hydrogen sulfide + 4 Fe2+ + 2 L-Methionine + 2 5'-Deoxyadenosine + 2 Oxidized [2Fe-2S] ferredoxin (R12423, EC 2.8.1.8). Catalysed by lipoyl synthase: lipA.
* 1-Pyrroline-4-hydroxy-2-carboxylate <=> 2,5-Dioxopentanoate. 1-Pyrroline-4-hydroxy-2-carboxylate + H2O <=> 2,5-Dioxopentanoate + Ammonia (R02280, EC 3.5.4.22). Catalysed by 1-pyrroline-4-hydroxy-2-carboxylate deaminase: dapA (BG04_5802).
* 2,5-Dioxopentanoate <=> 2-Oxoglutarate. 2,5-Dioxopentanoate + NADP+ + H2O <=> 2-Oxoglutarate + NADPH + H+ (R00264, EC 1.2.1.3). Catalysed by aldehyde dehydrogenase (NAD+): BG04_287, BG04_3855, BG04_4339, BG04_4449.
* Ectoine <=> N(alpha)-Acetyl-L-2,4-diaminobutyrate. Ectoine + H2O <=> N(alpha)-Acetyl-L-2,4-diaminobutyrate (R09800, EC 3.5.4.44). Catalysed by ectoine hydrolase: BG04_5939.
* D-glycero-alpha-D-manno-Heptose 1,7-bisphosphate <=> D-glycero-alpha-D-manno-Heptose 1-phosphate. D-glycero-alpha-D-manno-Heptose 1,7-bisphosphate + H2O <=> D-glycero-alpha-D-manno-Heptose 1-phosphate + Orthophosphate (R09771, EC 3.1.3.83). Catalysed by D-glycero-D-manno-heptose 1,7-bisphosphate phosphatase: BG04_5866.
* 1,6-Anhydro-N-acetyl-beta-muramate <=> N-Acetylmuramic acid 6-phosphate. ATP + 1,6-Anhydro-N-acetyl-beta-muramate + H2O <=> ADP + N-Acetylmuramic acid 6-phosphate (R12755, EC 2.7.1.170). Catalysed by anhydro-N-acetylmuramic acid kinase: BG04_3306.
* alpha-D-Glucose 6-phosphate <=> D-Glucose 1-phosphate. D-Glucose 1-phosphate <=> alpha-D-Glucose 6-phosphate (R00959, EC 5.4.2.2). Catalysed by phosphoglucomutase: pgcA.
* L-Ornithine <=> D-Ornithine (R00672, EC 5.1.1.10). Catalysed by amino-acid racemase: BG04_494.
* L-Arogenate <=> L-Phenylalanine. L-Arogenate <=> L-Phenylalanine + H2O + CO2 (R00691, EC 4.2.1.51). Catalysed by prephenate dehydratase: BG04_1647.
* L-Glutamate 5-semialdehyde <=> L-Glutamate. L-Glutamate 5-semialdehyde + NADP+ + H2O <=> L-Glutamate + NADPH + H+ (R13148, EC 1.2.1.88). Catalysed by 1-pyrroline-5-carboxylate dehydrogenase: pruA (BG04_2076), pruA (BG04_2951), pruA (BG04_740).
* Hexadecanoic acid <=> Palmitoyl-CoA. ATP + Hexadecanoic acid + CoA <=> AMP + Palmitoyl-CoA + Diphosphate (R01280, EC 6.2.1.3). Catalysed by long-chain-fatty-acid---CoA ligase: BG04_1725, BG04_2901, BG04_4728, BG04_4942.
* D-Ribose 5-phosphate <=> 5-Phospho-alpha-D-ribose 1-diphosphate. ATP + D-Ribose 5-phosphate <=> AMP + 5-Phospho-alpha-D-ribose 1-diphosphate (R01049, EC 2.7.6.1). Catalysed by ribose-phosphate pyrophosphokinase: prs (BG04_2345).
* D-Ribose 5-phosphate + D-Glyceraldehyde 3-phosphate + L-Glutamine <=> Pyridoxal phosphate. D-Ribose 5-phosphate + D-Glyceraldehyde 3-phosphate + L-Glutamine <=> Pyridoxal phosphate + L-Glutamate + 3 H2O + Orthophosphate (R10089, EC 4.3.3.6). Catalysed by pyridoxal 5'-phosphate synthase pdxS subunit: BG04_2291, BG04_4739, BG04_5940; pyridoxal 5'-phosphate synthase pdxT subunit: pdxT (BG04_2292).
* 2-Oxoadipate <=> Glutaryl-CoA. 2-Oxoadipate + CoA + NAD+ <=> Glutaryl-CoA + CO2 + NADH + H+ (R01933, EC 1.2.1.-). Catalysed by dihydrolipoyl dehydrogenase: lpdA; 2-oxoglutarate dehydrogenase E2 component (dihydrolipoamide succinyltransferase): sucB.
* Cadaverine <=> N-Hydroxycadaverine. Cadaverine + FADH2 + Oxygen <=> N-Hydroxycadaverine + FAD + H2O (R13598, EC 1.14.13.-). Catalysed by putrescine/cadaverine/1,3-diaminopropane N-hydroxylase: BG04_2656, BG04_983.
* Malonyl-[acyl-carrier protein] + Hexadecanoyl-[acp] <=> 3-Oxostearoyl-[acp]. Hexadecanoyl-[acp] + Malonyl-[acyl-carrier protein] <=> 3-Oxostearoyl-[acp] + Acyl-carrier protein + CO2 (R07762, EC 2.3.1.179). Catalysed by 3-oxoacyl-[acyl-carrier-protein] synthase II: fabF.
* 3-Oxostearoyl-[acp] <=> (3R)-3-Hydroxyoctadecanoyl-[acyl-carrier protein]. 3-Oxostearoyl-[acp] + NADPH + H+ <=> (3R)-3-Hydroxyoctadecanoyl-[acyl-carrier protein] + NADP+ (R07763, EC 1.1.1.100). Catalysed by 3-oxoacyl-[acyl-carrier protein] reductase: BG04_1042, fabG, BG04_2548, BG04_2930, BG04_356, BG04_3604, BG04_4321, BG04_4495, BG04_5184.
* (3R)-3-Hydroxyoctadecanoyl-[acyl-carrier protein] <=> (2E)-Octadecenoyl-[acp]. (3R)-3-Hydroxyoctadecanoyl-[acyl-carrier protein] <=> (2E)-Octadecenoyl-[acp] + H2O (R07764, EC 2.3.1.-, 4.2.1.-). Catalysed by 3-hydroxyacyl-[acyl-carrier-protein] dehydratase: fabZ.
* (2E)-Octadecenoyl-[acp] <=> Octadecanoyl-[acyl-carrier protein]. (2E)-Octadecenoyl-[acp] + NADH + H+ <=> Octadecanoyl-[acyl-carrier protein] + NAD+ (R07765, EC 1.3.1.9). Catalysed by enoyl-[acyl-carrier protein] reductase I: BG04_262.
* Octanoic acid <=> [Lipoyl-carrier protein E2]-N6-octanoyl-L-lysine. ATP + Octanoic acid + Lipoyl-carrier protein E2 <=> [Lipoyl-carrier protein E2]-N6-octanoyl-L-lysine + AMP + Diphosphate (R12429, EC 6.3.1.20). Catalysed by lipoate---protein ligase: BG04_2900.
* Retinol <=> Retinal. Retinol + NAD+ <=> Retinal + NADH + H+ (R02124, EC 1.1.1.1). Catalysed by S-(hydroxymethyl)glutathione dehydrogenase / alcohol dehydrogenase: BG04_4604, BG04_552.
* CoA <=> Acyl-carrier protein. CoA + Apo-[acyl-carrier protein] <=> Adenosine 3',5'-bisphosphate + Acyl-carrier protein (R01625, EC 2.7.8.7). Catalysed by holo-[acyl-carrier protein] synthase: acpS (BG04_2497).
* Butanoyl-CoA <=> Acetoacetyl-CoA. Butanoyl-CoA + Acetoacetate <=> Butanoic acid + Acetoacetyl-CoA (R01365, EC 2.8.3.9). Catalysed by acetate CoA/acetoacetate CoA-transferase alpha subunit: BG04_958; acetate CoA/acetoacetate CoA-transferase beta subunit: BG04_957.
* Acetoacetyl-CoA <=> Acetoacetate. Succinyl-CoA + Acetoacetate <=> Succinate + Acetoacetyl-CoA (R00410, EC 2.8.3.5). Catalysed by 3-oxoacid CoA-transferase: BG04_4743; 3-oxoacid CoA-transferase subunit A: BG04_1323, BG04_4742; 3-oxoacid CoA-transferase subunit B: BG04_1322.
* Acetoacetyl-CoA <=> Acetoacetate. Acetoacetyl-CoA + Acetate <=> Acetoacetate + Acetyl-CoA (R01359, EC 2.8.3.8). Catalysed by acetate CoA/acetoacetate CoA-transferase alpha subunit: BG04_958; acetate CoA/acetoacetate CoA-transferase beta subunit: BG04_957; acetate CoA-transferase: BG04_522.
* Acetoacetyl-CoA <=> (S)-3-Hydroxybutanoyl-CoA. (S)-3-Hydroxybutanoyl-CoA + NADP+ <=> Acetoacetyl-CoA + NADPH + H+ (R01976, EC 1.1.1.157). Catalysed by 3-hydroxybutyryl-CoA dehydrogenase: BG04_2178, BG04_4730.
* (R)-3-Hydroxybutanoyl-CoA <=> Poly-beta-hydroxybutyrate. n (R)-3-Hydroxybutanoyl-CoA <=> Poly-beta-hydroxybutyrate + n CoA (R04254, EC 2.3.1.304). Catalysed by poly[(R)-3-hydroxyalkanoate] polymerase subunit PhaC: phaC (BG04_3531).
* 3-Oxopropanoate <=> beta-Alanine. beta-Alanine + 2-Oxoglutarate <=> 3-Oxopropanoate + L-Glutamate (R00908, EC 2.6.1.19). Catalysed by 4-aminobutyrate aminotransferase: BG04_3236, BG04_3358, BG04_4746; 4-aminobutyrate aminotransferase / (S)-3-amino-2-methylpropionate transaminase / 5-aminovalerate transaminase: gabT.
* Propanoyl-CoA <=> Propanoyl phosphate. Propanoyl-CoA + Orthophosphate <=> Propanoyl phosphate + CoA (R00921, EC 2.3.1.8). Catalysed by phosphate acetyltransferase: pta.
* Propanoyl-CoA <=> 2-Methylacetoacetyl-CoA. Propanoyl-CoA + Acetyl-CoA <=> CoA + 2-Methylacetoacetyl-CoA (R00927, EC 2.3.1.16). Catalysed by acetyl-CoA acyltransferase: BG04_1996.
* Propanoyl-CoA <=> Enzyme N6-(S-propyldihydrolipoyl)lysine. Propanoyl-CoA + Enzyme N6-(dihydrolipoyl)lysine <=> CoA + Enzyme N6-(S-propyldihydrolipoyl)lysine (R10998, EC 2.3.1.168). Catalysed by 2-oxoisovalerate dehydrogenase E2 component (dihydrolipoyl transacylase): BG04_1355.
* Fumarate <=> L-Aspartate. L-Aspartate <=> Fumarate + Ammonia (R00490, EC 4.3.1.1). Catalysed by aspartate ammonia-lyase: aspA (BG04_9).
* L-Glutamate <=> L-Glutamine. L-Glutamine + H2O <=> L-Glutamate + Ammonia (R00256, EC 3.5.1.2, 6.3.5.5). Catalysed by glutaminase: glsA (BG04_3098); carbamoyl-phosphate synthase large subunit: carB; carbamoyl-phosphate synthase small subunit: carA; phosphoribosylformylglycinamidine synthase subunit PurQ / glutaminase: purQ.
* 2-Oxoglutaramate <=> 2-Oxoglutarate. 2-Oxoglutaramate + H2O <=> 2-Oxoglutarate + Ammonia (R00269, EC 3.5.1.3). Catalysed by omega-amidase: BG04_3547, BG04_4056.
* L-Glutamate <=> D-Glutamate (R00260, EC 5.1.1.3). Catalysed by glutamate racemase: murI (BG04_1697).
* 2-Oxoglutarate <=> L-Glutamate. 2 L-Glutamate + NADP+ <=> L-Glutamine + 2-Oxoglutarate + NADPH + H+ (R00114, EC 1.4.1.13). Catalysed by glutamate synthase (NADPH) large chain: BG04_4402; glutamate synthase (NADPH) small chain: gltD.
* L-Glutamate <=> (S)-1-Pyrroline-5-carboxylate. (S)-1-Pyrroline-5-carboxylate + NAD+ + 2 H2O <=> L-Glutamate + NADH + H+ (R00707, EC 1.2.1.88). Catalysed by 1-pyrroline-5-carboxylate dehydrogenase: pruA.
* 2-Oxoglutarate <=> L-Glutamate. L-Glutamate + NAD+ + H2O <=> 2-Oxoglutarate + Ammonia + NADH + H+ (R00243, EC 1.4.1.2). Catalysed by glutamate dehydrogenase: gudB (BG04_1272), rocG (BG04_4810).
* (4R)-4-Hydroxy-2-oxoglutarate <=> L-erythro-4-Hydroxyglutamate. L-erythro-4-Hydroxyglutamate + 2-Oxoglutarate <=> (4R)-4-Hydroxy-2-oxoglutarate + L-Glutamate (R05052, EC 2.6.1.1). Catalysed by aspartate aminotransferase: BG04_3691.
* L-erythro-4-Hydroxyglutamate <=> L-1-Pyrroline-3-hydroxy-5-carboxylate. L-1-Pyrroline-3-hydroxy-5-carboxylate + NAD+ + 2 H2O <=> L-erythro-4-Hydroxyglutamate + NADH + H+ (R04444, EC 1.2.1.88). Catalysed by 1-pyrroline-5-carboxylate dehydrogenase: pruA.
* L-erythro-4-Hydroxyglutamate <=> L-1-Pyrroline-3-hydroxy-5-carboxylate. L-1-Pyrroline-3-hydroxy-5-carboxylate + NADP+ + 2 H2O <=> L-erythro-4-Hydroxyglutamate + NADPH + H+ (R04445, EC 1.2.1.88). Catalysed by 1-pyrroline-5-carboxylate dehydrogenase: pruA.
* L-erythro-4-Hydroxyglutamate <=> L-4-Hydroxyglutamate semialdehyde. L-erythro-4-Hydroxyglutamate + NADH + H+ <=> L-4-Hydroxyglutamate semialdehyde + NAD+ + H2O (R05051, EC 1.2.1.88). Catalysed by 1-pyrroline-5-carboxylate dehydrogenase: pruA.
* (4R)-4-Hydroxy-2-oxoglutarate <=> L-erythro-4-Hydroxyglutamate. D-Aspartate + (4R)-4-Hydroxy-2-oxoglutarate <=> Oxaloacetate + L-erythro-4-Hydroxyglutamate (R05053, EC 2.6.1.21). Catalysed by D-alanine transaminase: dat (BG04_952).
* Glyoxylate <=> Glycolate. Glycolate + Acceptor <=> Glyoxylate + Reduced acceptor (R00476, EC 1.1.99.14). Catalysed by glycolate dehydrogenase FAD-linked subunit: glcD, BG04_5399; glycolate dehydrogenase FAD-binding subunit: BG04_5401; glycolate dehydrogenase iron-sulfur subunit: BG04_5102, BG04_5400.
* Pyridoxine <=> Pyridoxine phosphate. ATP + Pyridoxine <=> ADP + Pyridoxine phosphate (R01909, EC 2.7.1.35). Catalysed by pyridoxine kinase: pdxK (BG04_2209).
* Glycine <=> L-2-Amino-3-oxobutanoic acid. Acetyl-CoA + Glycine <=> CoA + L-2-Amino-3-oxobutanoic acid (R00371, EC 2.3.1.29). Catalysed by glycine C-acetyltransferase: BG04_3849.
* alpha-Aminopropiononitrile <=> Alanine. alpha-Aminopropiononitrile + 2 H2O <=> Alanine + Ammonia (R03542, EC 3.5.5.1). Catalysed by nitrilase: nIT4 (BG04_4129).
* gamma-Amino-gamma-cyanobutanoate <=> Glutamate. gamma-Amino-gamma-cyanobutanoate + 2 H2O <=> Glutamate + Ammonia (R01887, EC 3.5.5.1). Catalysed by nitrilase: nIT4.
* Acetate <=> Acetyl adenylate. ATP + Acetate <=> Diphosphate + Acetyl adenylate (R00316, EC 6.2.1.1). Catalysed by acetyl-CoA synthetase: BG04_1802, BG04_4837.
* Acetyl adenylate <=> Acetyl-CoA. Acetyl adenylate + CoA <=> AMP + Acetyl-CoA (R00236, EC 6.2.1.1). Catalysed by acetyl-CoA synthetase: BG04_1802, BG04_4837.
* Acetaldehyde <=> Acetate. Acetaldehyde + NAD+ + H2O <=> Acetate + NADH + H+ (R00710, EC 1.2.1.3). Catalysed by aldehyde dehydrogenase (NAD+): BG04_287, BG04_3855, BG04_4339, BG04_4449.
* alpha-D-Ribose 1,2-cyclic phosphate 5-phosphate <=> D-Ribose 1,5-bisphosphate. alpha-D-Ribose 1,2-cyclic phosphate 5-phosphate + H2O <=> D-Ribose 1,5-bisphosphate (R10205, EC 3.1.4.55). Catalysed by phosphoribosyl 1,2-cyclic phosphate phosphodiesterase: BG04_4786.
* Pyruvate <=> Acetyl phosphate. Pyruvate + Orthophosphate + Oxygen <=> Acetyl phosphate + Hydrogen peroxide + CO2 (R00207, EC 1.2.3.3). Catalysed by pyruvate oxidase: BG04_3446, BG04_5176.
* Acetyl phosphate <=> Acetate. Acetyl phosphate + H2O <=> Acetate + Orthophosphate (R00317, EC 3.6.1.7). Catalysed by acylphosphatase: acyP (BG04_4522).
* Pyruvate <=> (S)-Lactate. (S)-Lactate + NAD+ <=> Pyruvate + NADH + H+ (R00703, EC 1.1.1.27). Catalysed by L-lactate dehydrogenase: BG04_2814.
* Pyruvate <=> L-Cysteine. L-Cysteine + H2O <=> Hydrogen sulfide + Pyruvate + Ammonia (R00782, EC 4.4.1.1, 4.4.1.13). Catalysed by cysteine-S-conjugate beta-lyase: BG04_3711; cysteine-S-conjugate beta-lyase: patB; cystathionine gamma-lyase / homocysteine desulfhydrase: BG04_1586, BG04_4883.
* L-Cystine <=> Thiocysteine. L-Cystine + H2O <=> Pyruvate + Ammonia + Thiocysteine (R02408, EC 4.4.1.1, 4.4.1.13). Catalysed by cysteine-S-conjugate beta-lyase: BG04_3711; cysteine-S-conjugate beta-lyase: patB; cystathionine gamma-lyase / homocysteine desulfhydrase: BG04_1586, BG04_4883.
* L-Cysteate <=> 3-Sulfopyruvate. L-Cysteate + 2-Oxoglutarate <=> 3-Sulfopyruvate + L-Glutamate (R02433, EC 2.6.1.1). Catalysed by aspartate aminotransferase: BG04_3691.
* Pyruvate <=> D-Alanine. D-Alanine + 2-Oxoglutarate <=> Pyruvate + D-Glutamate (R01148, EC 2.6.1.21). Catalysed by D-alanine transaminase: dat.
* D-Alanine <=> D-Alanyl-D-alanine. ATP + 2 D-Alanine <=> ADP + Orthophosphate + D-Alanyl-D-alanine (R01150, EC 6.3.2.4). Catalysed by D-alanine-D-alanine ligase: BG04_2492.
* Pyruvate <=> D-Alanine. D-Amino acid + Pyruvate <=> 2-Oxo acid + D-Alanine (R01344, EC 2.6.1.21). Catalysed by D-alanine transaminase: dat.
* Pyruvate <=> Mercaptopyruvate. Mercaptopyruvate + Thioredoxin <=> Hydrogen sulfide + Pyruvate + Thioredoxin disulfide (R03105, EC 2.8.1.2). Catalysed by thiosulfate/3-mercaptopyruvate sulfurtransferase: BG04_4271.
* L-Cysteine <=> D-Cysteine (R00903, EC 5.1.1.10). Catalysed by amino-acid racemase: BG04_494.
* D-Cysteine <=> Pyruvate. D-Cysteine + H2O <=> Hydrogen sulfide + Ammonia + Pyruvate (R01874, EC 4.4.1.15). Catalysed by D-cysteine desulfhydrase: BG04_827.
* 3-Sulfinylpyruvate <=> 3-Sulfino-L-alanine. 3-Sulfino-L-alanine + 2-Oxoglutarate <=> 3-Sulfinylpyruvate + L-Glutamate (R02619, EC 2.6.1.1). Catalysed by aspartate aminotransferase: BG04_3691.
* L-Cysteine + [Enzyme]-cysteine <=> [Enzyme]-S-sulfanylcysteine. [Enzyme]-cysteine + L-Cysteine <=> [Enzyme]-S-sulfanylcysteine + L-Alanine (R07460, EC 2.8.1.7). Catalysed by cysteine desulfurase: BG04_1610, BG04_1645, BG04_1795, BG04_5281.
* 3-Sulfino-L-alanine <=> Hypotaurine. 3-Sulfino-L-alanine <=> Hypotaurine + CO2 (R02466, EC 4.1.1.15). Catalysed by glutamate decarboxylase: BG04_4844.
* Taurine <=> L-Cysteate. L-Cysteate <=> Taurine + CO2 (R01682, EC 4.1.1.15). Catalysed by glutamate decarboxylase: BG04_4844.
* Taurine <=> Sulfoacetaldehyde. Taurine + Pyruvate <=> Sulfoacetaldehyde + L-Alanine (R05652, EC 2.6.1.77). Catalysed by taurine-pyruvate aminotransferase: BG04_1334.
* Mercaptopyruvate <=> L-Cysteine. L-Cysteine + 2-Oxoglutarate <=> Mercaptopyruvate + Glutamate (R00896, EC 2.6.1.1). Catalysed by aspartate aminotransferase: BG04_3691.
* Phosphoenolpyruvate <=> Pyruvate. Nucleoside triphosphate + Pyruvate <=> NDP + Phosphoenolpyruvate (R02320, EC 2.7.1.40). Catalysed by pyruvate kinase: pyk.
* Oxaloacetate <=> L-Aspartate. L-Aspartate + H2O + Oxygen <=> Oxaloacetate + Ammonia + Hydrogen peroxide (R00357, EC 1.4.3.16). Catalysed by L-aspartate oxidase: nadB.
* L-Threonine O-3-phosphate <=> D-1-Aminopropan-2-ol O-phosphate. L-Threonine O-3-phosphate <=> D-1-Aminopropan-2-ol O-phosphate + CO2 (R06530, EC 4.1.1.81). Catalysed by threonine-phosphate decarboxylase: BG04_4297.
* Glyoxylate <=> Glycolate. Glycolate + NAD+ <=> Glyoxylate + NADH + H+ (R00717, EC 1.1.1.26). Catalysed by glyoxylate reductase: BG04_1966, BG04_399.
* 2-Oxoglutarate <=> Succinyl-CoA. 2-Oxoglutarate + CoA + NAD+ <=> Succinyl-CoA + CO2 + NADH + H+ (R08549, EC 1.2.1.105). Catalysed by 2-oxoglutarate dehydrogenase E1 component: sucA; dihydrolipoyl dehydrogenase: lpdA; 2-oxoglutarate dehydrogenase E2 component (dihydrolipoamide succinyltransferase): sucB.
* D-Glutamate <=> D-Glutamine. D-Glutamine + H2O <=> D-Glutamate + Ammonia (R01579, EC 3.5.1.2). Catalysed by glutaminase: glsA; phosphoribosylformylglycinamidine synthase subunit PurQ / glutaminase: purQ.
* L-Glutamine <=> D-Glutamine (R00579, EC 5.1.1.10). Catalysed by amino-acid racemase: BG04_494.
* trans,trans-Farnesyl diphosphate <=> Squalene. 2 trans,trans-Farnesyl diphosphate + NADPH + H+ <=> Squalene + 2 Diphosphate + NADP+ (R06223, EC 2.5.1.21). Catalysed by farnesyl-diphosphate farnesyltransferase: BG04_787.
* 5'-Methylthioadenosine <=> 5'-S-Methyl-5'-thioinosine. 5'-Methylthioadenosine + H2O <=> 5'-S-Methyl-5'-thioinosine + Ammonia (R09660, EC 3.5.4.31). Catalysed by 5-methylthioadenosine/S-adenosylhomocysteine deaminase: BG04_3240.
* 2-Hydroxy-6-oxoocta-2,4,7-trienoate <=> 3-Vinylcatechol. 3-Vinylcatechol + Oxygen <=> 2-Hydroxy-6-oxoocta-2,4,7-trienoate (R05404, EC 1.13.11.2). Catalysed by catechol 2,3-dioxygenase: BG04_893.
* 2-Methylpropanoyl-CoA <=> 2-Methylprop-2-enoyl-CoA. 2-Methylpropanoyl-CoA + Acceptor <=> 2-Methylprop-2-enoyl-CoA + Reduced acceptor (R02661, EC 1.3.8.1, 1.3.8.7). Catalysed by butyryl-CoA dehydrogenase: BG04_2176; acyl-CoA dehydrogenase: BG04_4726.
* (S)-Methylmalonate semialdehyde <=> Propanoyl-CoA. (S)-Methylmalonate semialdehyde + CoA + NAD+ <=> Propanoyl-CoA + CO2 + NADH + H+ (R00935, EC 1.2.1.27). Catalysed by malonate-semialdehyde dehydrogenase (acetylating) / methylmalonate-semialdehyde dehydrogenase: mmsA.

Name of this pathway: Metabolic pathways - Bacillus megaterium NBRC 15308 = ATCC 14581
KEGG pathway bmeg01100
